One subsystem of filtered-Reactions.tbl (DriesClose/Validation-PaRMMoSaHN), a genome-scale metabolic model of an organism or community that the file does not name: 17 reactions and 6 genes.

- H2O + Acetyl-CoA + Oxaloacetate => H+ + CoA + Citrate in the cytosol. acetyl-CoA:oxaloacetate C-acetyltransferase (thioester-hydrolysing) (EC 2.3.3.3, 2.3.3.16, 2.3.3.1, 4.1.3.7), encoded by KDHFCO_06730 or KDHFCO_06735.
- Citrate <=> Isocitrate in the cytosol. citrate hydroxymutase (EC 4.2.1.3, 4.2.1.4), encoded by KDHFCO_03380.
- NADP + Isocitrate => CO2 + 2-Oxoglutarate + NADPH in the cytosol. Isocitrate:NADP+ oxidoreductase (decarboxylating) (EC 1.1.1.42), encoded by KDHFCO_03385.
- 2 H+ + 2-Oxoglutarate + L-Glutamine + 2 Reducedferredoxin => 2 L-Glutamate + 2 Oxidizedferredoxin in the cytosol. L-Glutamate:ferredoxin oxidoreductase (transaminating) (EC 1.4.7.1), encoded by KDHFCO_06165.
- NAD + Isocitrate => CO2 + NADH + 2-Oxoglutarate in the cytosol. Isocitrate:NAD+ oxidoreductase (decarboxylating) (EC 1.1.1.87, 1.1.1.286), encoded by KDHFCO_03385 or KDHFCO_06725.
- NADP + Isocitrate <=> H+ + NADPH + Oxalosuccinate in the cytosol. Isocitrate:NADP+ oxidoreductase (decarboxylating) (EC 1.1.1.42), encoded by KDHFCO_03385.
- H+ + Oxalosuccinate => CO2 + 2-Oxoglutarate in the cytosol. oxalosuccinate carboxy-lyase (2-oxoglutarate-forming) (EC 1.1.1.42), encoded by KDHFCO_03385.
- NADP + D-threo-Isocitric acid <=> H+ + NADPH + Oxalosuccinate in the cytosol. Isocitrate:NADP+ oxidoreductase (EC 1.1.1.42), encoded by KDHFCO_03385.
- NADP + D-erythro-Isocitric acid <=> H+ + NADPH + Oxalosuccinate in the cytosol. Isocitrate:NADP+ oxidoreductase (EC 1.1.1.42), encoded by KDHFCO_03385.
- Isocitrate <=> H2O + cis-Aconitate in the cytosol. isocitrate hydro-lyase (cis-aconitate-forming) (EC 4.2.1.3, 4.2.1.4), encoded by KDHFCO_03380.
- Citrate <=> H2O + cis-Aconitate in the cytosol. citrate hydro-lyase (cis-aconitate-forming) (EC 4.2.1.3, 4.2.1.4), encoded by KDHFCO_03380.
- D-threo-Isocitric acid <=> H2O + cis-Aconitate in the cytosol. isocitrate hydro-lyase (cis-aconitate-forming) (EC 4.2.1.3, 4.2.1.4), encoded by KDHFCO_03380.
- D-erythro-Isocitric acid <=> H2O + cis-Aconitate in the cytosol. isocitrate hydro-lyase (cis-aconitate-forming) (EC 4.2.1.3, 4.2.1.4), encoded by KDHFCO_03380.
- Citrate <=> D-threo-Isocitric acid in the cytosol. citrate hydroxymutase (EC 4.2.1.3, 4.2.1.4), encoded by KDHFCO_03380.
- NADP + D-threo-Isocitric acid => CO2 + 2-Oxoglutarate + NADPH in the cytosol. Isocitrate:NADP+ oxidoreductase (decarboxylating) (EC 1.1.1.42), encoded by KDHFCO_03385.
- Citrate <=> D-erythro-Isocitric acid in the cytosol. citrate hydroxymutase (EC 4.2.1.3, 4.2.1.4), encoded by KDHFCO_03380.
- NADP + D-erythro-Isocitric acid => CO2 + 2-Oxoglutarate + NADPH in the cytosol. Isocitrate:NADP+ oxidoreductase (decarboxylating) (EC 1.1.1.42), encoded by KDHFCO_03385.

Subsystem: L-glutamine biosynthesis III